AGORA2 Clostridium bolteae 90B3: Purine catabolism
Organism: Clostridium bolteae 90B3
20 reactions and 72 genes.

reaction | equation | compartment | EC | gene rule | PMID
5aizc decarboxylase | 5-amino-1-(5-phospho-D-ribosyl)imidazole-4-carboxylate + H+ → 5-amino-1-(5-phospho-D-ribosyl)imidazole + CO2 | cytosol | 4.1.1.21 | (HMPREF1089_RS07370 and unknown gene) or HMPREF1089_RS07370 | -
5-Hydroxyisourate amidohydrolase | 5-Hydroxyisourate + H2O ⇌ 5-Hydroxy-2-oxo-4-ureido-2,5-dihydro-1H-imidazole-5-carboxylate + H+ | cytosol | - | HMPREF1089_RS27890 | -
Adenosine Deaminase | Adenosine + H2O + H+ → Inosine + Ammonium | cytosol | 3.5.4.4 | HMPREF1089_RS21700 or WP_002577741.1 | -
Purine-Nucleoside Phosphorylase (Inosine) | Inosine + phosphate ⇌ Hypoxanthine + alpha-D-Ribose 1-phosphate | cytosol | 2.4.2.1, 2.4.2.15 | (HMPREF1089_RS07450 or HMPREF1089_RS10665 or HMPREF1089_RS13805 or HMPREF1089_RS18725 or HMPREF1089_RS28080) or (WP_002575267.1 or WP_002576761.1 or WP_002574758.1 or WP_002572846.1) | -
Purine-Nucleoside Phosphorylase (Deoxyinosine) | Deoxyinosine + phosphate ⇌ 2-Deoxy-D-ribose 1-phosphate + Hypoxanthine | cytosol | 2.4.2.1, 2.4.2.4 | (HMPREF1089_RS18725 or HMPREF1089_RS28080 or HMPREF1089_RS07450 or HMPREF1089_RS13805 or HMPREF1089_RS10665) or (WP_002572846.1 or WP_002576761.1 or WP_002575267.1 or WP_002574758.1) | -
Purine-Nucleoside Phosphorylase (Deoxyadenosine) | 2-deoxyadenosine + phosphate ⇌ 2-Deoxy-D-ribose 1-phosphate + Adenine | cytosol | 2.4.2.1 | (HMPREF1089_RS28080 or HMPREF1089_RS18725 or HMPREF1089_RS13805 or HMPREF1089_RS10665 or HMPREF1089_RS07450) or (WP_002575267.1 or WP_002576761.1 or WP_002574758.1 or WP_002572846.1) | -
Purine-Nucleoside Phosphorylase (Deoxyguanosine) | Deoxyguanosine + phosphate ⇌ 2-Deoxy-D-ribose 1-phosphate + Guanine | cytosol | 2.4.2.1, 2.4.2.4 | (HMPREF1089_RS28080 or HMPREF1089_RS18725 or HMPREF1089_RS10665 or HMPREF1089_RS13805 or HMPREF1089_RS07450) or (WP_002572846.1 or WP_002574758.1 or WP_002576761.1 or WP_002575267.1) | -
Guanine Deaminase | Guanine + H2O + H+ → Ammonium + Xanthine | cytosol | 3.5.4.3 | (HMPREF1089_RS07050 or HMPREF1089_RS04265 or HMPREF1089_RS29735 or HMPREF1089_RS14985) or (HMPREF1089_RS21700 or WP_002577741.1) | -
xanthine phosphoribosyltransferase | 5-Phospho-alpha-D-ribose 1-diphosphate + Xanthine → Diphosphate + Xanthosine 5-phosphate | cytosol | 2.4.2.22, 2.4.2.8 | HMPREF1089_RS25565 or (HMPREF1089_RS18650 or WP_002576563.1) | -
Xanthine:NAD+ Oxidoreductase | H2O + NAD+ + Xanthine → H+ + NADH + Urate | cytosol | 1.17.1.4 | (HMPREF1089_RS06250 or HMPREF1089_RS20525 or HMPREF1089_RS07985 or HMPREF1089_RS04280 or HMPREF1089_RS18760 or HMPREF1089_RS07065) and (HMPREF1089_RS04285 or HMPREF1089_RS06255 or HMPREF1089_RS22175 or HMPREF1089_RS06315 or HMPREF1089_RS18755 or HMPREF1089_RS07070 or HMPREF1089_RS07980 or HMPREF1089_RS06105 or HMPREF1089_RS16225 or HMPREF1089_RS10255 or HMPREF1089_RS07120 or HMPREF1089_RS15195 or HMPREF1089_RS07100) and (HMPREF1089_RS06105 or HMPREF1089_RS18765 or HMPREF1089_RS07105 or HMPREF1089_RS06260 or HMPREF1089_RS06320 or HMPREF1089_RS20520 or HMPREF1089_RS15190 or HMPREF1089_RS07060 or HMPREF1089_RS10260 or HMPREF1089_RS07990 or HMPREF1089_RS16220 or HMPREF1089_RS04275 or HMPREF1089_RS07125 or HMPREF1089_RS22170) | -
Urate-3-ribonucleoside:orthophosphate D-ribosyltransferase | phosphate + Urate-3-ribonucleoside ⇌ alpha-D-Ribose 1-phosphate + Urate | cytosol | - | WP_002575021.1 or HMPREF1089_RS08830 | -
Purine nucleoside:orthophosphate ribosyltransferase | Nebularine + phosphate ⇌ Purine + alpha-D-Ribose 1-phosphate | cytosol | - | WP_002574758.1 or WP_002576761.1 or WP_002575267.1 or WP_002572846.1 | -
Purine-Nucleoside Phosphorylase (Guanosine) | Guanosine + phosphate ⇌ Guanine + alpha-D-Ribose 1-phosphate | cytosol | 2.4.2.1, 2.4.2.15 | (HMPREF1089_RS18725 or HMPREF1089_RS28080 or HMPREF1089_RS07450 or HMPREF1089_RS10665 or HMPREF1089_RS13805) or (WP_002572846.1 or WP_002575267.1 or WP_002576761.1 or WP_002574758.1) | -
adenosine hydrolase | Adenosine + H2O → Adenine + D-ribose | cytosol | 3.2.2.8 | (HMPREF1089_RS27805 or HMPREF1089_RS26040 or HMPREF1089_RS18810 or HMPREF1089_RS18720 or HMPREF1089_RS07790 or HMPREF1089_RS19520 or HMPREF1089_RS27800) or HMPREF1089_RS23530 | -
allantoinase | Allantoin + H2O → allantoate + H+ | cytosol | 3.5.2.5 | WP_002576815.1 or HMPREF1089_RS09430 or WP_002574935.1 or HMPREF1089_RS09440 or WP_002574934.1 | -
5-Nucleotidase (IMP) | H2O + IMP → Inosine + phosphate | cytosol | 3.1.3.5, 3.1.3.99 | HMPREF1089_RS26690 | -
5-Ureido-4-imidazole carboxylate hydrolase | 5-Ureido-4-imidazole carboxylate + H2O + 2 H+ ⇌ 4-Amino-5-imidazolecarboxylic acid + CO2 + Ammonium | cytosol | - | WP_002576038.1 or HMPREF1089_RS02830 | -
Ureidoglycine aminohydrolase | H2O + Ureidoglycine ⇌ Ammonium + (-)-Ureidoglycolate | cytosol | 3.5.3.26 | WP_002576038.1 or HMPREF1089_RS02830 | -
ureidoglycolate dehydrogenase | NAD+ + (-)-Ureidoglycolate → H+ + NADH + Oxalureate | cytosol | 1.1.1.154 | (WP_002574931.1 or HMPREF1089_RS09460) or (WP_002574931.1 or HMPREF1089_RS09460) | -
(S)-urdglyc[c]:nad[c]P+ oxidoreductase | NADP+ + (-)-Ureidoglycolate ⇌ H+ + NADPH + Oxalureate | cytosol | 1.1.1.154 | (HMPREF1089_RS09460 or WP_002574931.1) or (HMPREF1089_RS09460 or WP_002574931.1) | -

Genes: HMPREF1089_RS07370, HMPREF1089_RS27890, HMPREF1089_RS21700, WP_002577741.1, HMPREF1089_RS27805, HMPREF1089_RS26040, HMPREF1089_RS18810, HMPREF1089_RS18720, HMPREF1089_RS07790, HMPREF1089_RS19520, HMPREF1089_RS27800, HMPREF1089_RS23530, WP_002576815.1, HMPREF1089_RS09430, WP_002574935.1, HMPREF1089_RS09440, WP_002574934.1, HMPREF1089_RS07050, HMPREF1089_RS04265, HMPREF1089_RS29735, HMPREF1089_RS14985, HMPREF1089_RS26690, WP_002574758.1, WP_002576761.1, WP_002575267.1, WP_002572846.1, HMPREF1089_RS28080, HMPREF1089_RS18725, HMPREF1089_RS13805, HMPREF1089_RS10665, HMPREF1089_RS07450, WP_002576038.1, HMPREF1089_RS02830, WP_002574931.1, HMPREF1089_RS09460, WP_002575021.1, HMPREF1089_RS08830, HMPREF1089_RS25565, HMPREF1089_RS18650, WP_002576563.1, HMPREF1089_RS06250, HMPREF1089_RS20525, HMPREF1089_RS07985, HMPREF1089_RS04280, HMPREF1089_RS18760, HMPREF1089_RS07065, HMPREF1089_RS04285, HMPREF1089_RS06255, HMPREF1089_RS22175, HMPREF1089_RS06315, HMPREF1089_RS18755, HMPREF1089_RS07070, HMPREF1089_RS07980, HMPREF1089_RS06105, HMPREF1089_RS16225, HMPREF1089_RS10255, HMPREF1089_RS07120, HMPREF1089_RS15195, HMPREF1089_RS07100, HMPREF1089_RS18765, HMPREF1089_RS07105, HMPREF1089_RS06260, HMPREF1089_RS06320, HMPREF1089_RS20520, HMPREF1089_RS15190, HMPREF1089_RS07060, HMPREF1089_RS10260, HMPREF1089_RS07990, HMPREF1089_RS16220, HMPREF1089_RS04275, HMPREF1089_RS07125, HMPREF1089_RS22170